One subsystem of Leaf187 (apachecolab/GEM-Generation-Pipeline), a genome-scale metabolic model of an organism or community that the file does not name: 14 reactions and 18 genes.

- (S)-Dihydroorotate + O_2 -> Hydrogen peroxide + Orotate in the cytosol. Dihydoorotic acid dehydrogenase  irreversible (EC 1.3.99.11), encoded by WP_023468783.1 or (WP_023468783.1 and WP_023468784.1). Rhea 15441, 15442; MetaNetX MNXR97426.
- Orotidine 5'-phosphate + Diphosphate <-> Orotate + 5-Phospho-alpha-D-ribose 1-diphosphate in the cytosol. Orotate phosphoribosyltransferase (EC 2.4.2.10), encoded by WP_074668419.1. Rhea 10380, 10381; KEGG R01870; MetaNetX MNXR188600.
- H+ + Orotidine 5'-phosphate -> CO_2 + UMP in the cytosol. Orotidine-5'-phosphate decarboxylase (EC 4.1.1.23), encoded by WP_035396734.1. Rhea 11596, 11597; KEGG R00965; MetaNetX MNXR188594.
- Alpha-D-Ribose 5-phosphate + Uracil -> H_2O + Pseudouridine 5 phosphate in the cytosol. Pseudouridylate synthase, no gene assigned. KEGG R01055; MetaNetX MNXR188712.
- 2 ATP + L-Glutamine + H_2O + Bicarbonate -> 2 ADP + Carbamoyl phosphate + L-Glutamate + 2 H+ + Phosphate in the cytosol. Carbamoyl-phosphate synthase (glutamine-hydrolysing) (EC 6.3.5.5), encoded by WP_055966657.1 or WP_055967541.1 or (WP_023467223.1 and WP_055966657.1) or (WP_055966657.1 and WP_055968655.1) or (WP_055968653.1 and WP_055968655.1). Rhea 18633, 18634; KEGG R00575; MetaNetX MNXR96485.
- L-Aspartate + Carbamoyl phosphate -> N-Carbamoyl-L-aspartate + H+ + Phosphate in the cytosol. Aspartate carbamoyltransferase (EC 2.1.3.2), encoded by WP_023468788.1 or WP_055966657.1 or WP_055967541.1. Rhea 20013, 20014; KEGG R01397; MetaNetX MNXR192558.
- (S)-Dihydroorotate + H_2O <-> N-Carbamoyl-L-aspartate + H+ in the cytosol. Dihydroorotase (EC 3.5.2.3), encoded by WP_055966708.1 or WP_055967541.1 or WP_055968657.1. Rhea 24296, 24297; KEGG R01993; MetaNetX MNXR97428.
- L-Aspartate + Carbamoyl phosphate -> N-Carbamoyl-L-aspartate + H+ + Phosphate in the cytosol. Aspartate carbamoyltransferase, encoded by WP_023468788.1. KEGG R01397; MetaNetX MNXR192558.
- 2 ATP + L-Glutamine + H_2O + Bicarbonate -> 2 ADP + Carbamoyl phosphate + L-Glutamate + 2 H+ + Phosphate in the cytosol. Carbamoyl-phosphate synthase (glutamine-hydrolysing), encoded by WP_055968653.1 and WP_055968655.1. KEGG R00575; MetaNetX MNXR96485.
- ATP + L-Glutamine + H_2O + UTP -> ADP + CTP + L-Glutamate + 2 H+ + Phosphate in the cytosol. CTP synthase (glutamine) (EC 6.3.4.2), encoded by WP_023469561.1. Rhea 26426, 26427; KEGG R00573; MetaNetX MNXR190850.
- Alpha-D-Ribose 5-phosphate + Uracil <-> H_2O + Pseudouridine 5 phosphate in the cytosol. YUMP synthetase, encoded by (WP_023466653.1 and WP_235515950.1) or (WP_023467688.1 and WP_035396726.1). KEGG R01055; MetaNetX MNXR188712.
- ATP + Uridine -> ADP + H+ + UMP in the cytosol. Uridine kinase  ATPUridine (EC 2.7.1.213, 2.7.1.48), encoded by WP_023468905.1. Rhea 16825, 16826; KEGG R00964; MetaNetX MNXR188986.
- GTP + Uridine -> GDP + H+ + UMP in the cytosol. Uridine kinase (GTP:Uridine) (EC 2.7.1.48), encoded by WP_023468905.1. Rhea 27650, 27651; KEGG R00968; MetaNetX MNXR188988.
- ITP + Uridine -> H+ + IDP + UMP in the cytosol. Uridine kinase (ITP:Uridine) (EC 2.7.1.48), encoded by WP_023468905.1. KEGG R00970; MetaNetX MNXR189906.

Subsystem: Pyrimidine synthesis